GCA_040096145.1 (dienerlab/2026_strain_course): pyrimidine deoxyribonucleotides biosynthesis from CTP
Organism: an organism or community that the file does not name
39 reactions and 24 genes.

1. ATP phosphohydrolase (protein-secreting), EC 7.6.2.2
   H2O + ATP → Phosphate + H+ + ADP  (cytosol)
   Genes: JBBMFH010000008_1_145 or JBBMFH010000002_1_190 or JBBMFH010000003_1_199 or JBBMFH010000003_1_2 or JBBMFH010000006_1_57 or JBBMFH010000009_1_61 or JBBMFH010000014_1_97 or JBBMFH010000017_1_73 or JBBMFH010000025_1_29 or JBBMFH010000027_1_18 or JBBMFH010000030_1_32 or JBBMFH010000046_1_14

2. ATP:2'-deoxy-5-hydroxymethylcytidine-5'-diphosphate phosphotransferase, EC 2.7.4.6
   ATP + 2'-Deoxy-5-hydroxymethylcytidine-5'-diphosphate ⇌ ADP + 2'-Deoxy-5-hydroxymethylcytidine-5'-triphosphate  (cytosol)
   Genes: JBBMFH010000006_1_91 or JBBMFH010000015_1_66

3. ATP:5-hydroxymethyldeoxycytidylate phosphotransferase, EC 2.7.4.13, 2.7.4.12
   ADP + 2'-Deoxy-5-hydroxymethylcytidine-5'-diphosphate ⇌ H+ + ATP + 5-Hydroxymethyldeoxycytidylate  (cytosol)
   Genes: JBBMFH010000002_1_164 or JBBMFH010000008_1_23

4. ATP:UDP phosphotransferase, EC 2.7.4.6
   ATP + UDP ⇌ ADP + UTP  (cytosol)
   Genes: JBBMFH010000006_1_91 or JBBMFH010000015_1_66

5. UTP phosphohydrolase, EC 3.6.1.15
   H2O + UTP → Phosphate + H+ + UDP  (cytosol)

6. ATP:GDP phosphotransferase, EC 2.7.4.6
   ATP + GDP ⇌ ADP + GTP  (cytosol)
   Genes: JBBMFH010000006_1_91 or JBBMFH010000015_1_66

7. GTP phosphohydrolase (vesicle-releasing), EC 3.6.1.15
   H2O + GTP → Phosphate + H+ + GDP  (cytosol)

8. Thiamin diphosphate phosphohydrolase, EC 3.6.1.15
   H2O + TPP → Phosphate + 2 H+ + Thiamine phosphate  (cytosol)

9. ATP:(d)GMP phosphotransferase, EC 2.7.4.8
   H+ + ATP + dGMP ⇌ ADP + dGDP  (cytosol)
   Genes: JBBMFH010000002_1_164 or JBBMFH010000008_1_23

10. ATP:dGDP phosphotransferase, EC 2.7.4.6
   ATP + dGDP ⇌ ADP + dGTP  (cytosol)
   Genes: JBBMFH010000006_1_91 or JBBMFH010000015_1_66

11. nucleoside triphosphate phosphohydrolase, EC 3.6.1.15
   H2O + dGTP → Phosphate + H+ + dGDP  (cytosol)

12. ATP:dUMP phosphotransferase, EC 2.7.4.12, 2.7.4.13, 2.7.4.9
   H+ + ATP + dUMP ⇌ ADP + dUDP  (cytosol)
   Genes: JBBMFH010000002_1_164

13. ATP:dUDP phosphotransferase, EC 2.7.4.6
   ATP + dUDP ⇌ ADP + dUTP  (cytosol)
   Genes: JBBMFH010000006_1_91 or JBBMFH010000015_1_66

14. dUTP nucleotidohydrolase, EC 3.6.1.15
   H2O + dUTP → Phosphate + H+ + dUDP  (cytosol)

15. 5,10-Methylenetetrahydrofolate:dUMP C-methyltransferase, EC 2.1.1.45
   5-10-Methylenetetrahydrofolate + dUMP → Dihydrofolate + dTMP  (cytosol)
   Genes: JBBMFH010000003_1_24

16. ATP:dTMP phosphotransferase, EC 2.7.4.13, 2.7.4.12
   H+ + ATP + dTMP ⇌ ADP + dTDP  (cytosol)
   Genes: JBBMFH010000002_1_164 or JBBMFH010000008_1_23

17. ATP:dTDP phosphotransferase, EC 2.7.4.6
   ATP + dTDP ⇌ ADP + TTP  (cytosol)
   Genes: JBBMFH010000006_1_91 or JBBMFH010000015_1_66

18. NUCLEOSIDE-TRIPHOSPHATASE-RXN, EC 3.6.1.15
   H2O + TTP → Phosphate + H+ + dTDP  (cytosol)

19. TMDSf, EC 2.1.1.45
   5-10-Methylenetetrahydrofolate + dUMP + FMNH2 ⇌ H+ + FMN + Tetrahydrofolate + dTMP  (cytosol)
   Genes: JBBMFH010000003_1_24

20. ATP:deoxynucleoside-phosphate phosphotransferase, EC 2.7.4.25, 2.7.4.14, 2.7.4.13
   ATP + Deoxynucleoside phosphate ⇌ ADP + Deoxynucleoside diphosphate  (cytosol)
   Genes: JBBMFH010000002_1_12 or JBBMFH010000002_1_164 or JBBMFH010000008_1_23

21. nucleoside-triphosphatase (XTP), EC 3.6.1.15
   H2O + XTP → Phosphate + H+ + XDP  (cytosol)

22. ATP:nucleoside-diphosphate phosphotransferase, EC 2.7.4.6
   ATP + NDP ⇌ ADP + NTP  (cytosol)
   Genes: JBBMFH010000006_1_91 or JBBMFH010000015_1_66

23. NTP phosphohydrolase, EC 3.6.1.15
   H2O + NTP → Phosphate + H+ + NDP  (cytosol)

24. CTP phosphohydrolase, EC 3.6.1.15
   H2O + CTP → Phosphate + H+ + CDP  (cytosol)

25. ATP:CDP phosphotransferase, EC 2.7.4.6
   ATP + CDP ⇌ ADP + CTP  (cytosol)
   Genes: JBBMFH010000006_1_91 or JBBMFH010000015_1_66

26. 2'-Deoxycytidine diphosphate:oxidized-thioredoxin 2'-oxidoreductase, EC 1.17.4.1
   CDP + trdrd → H2O + dCDP + trdox  (cytosol)
   Genes: (JBBMFH010000001_1_290 or JBBMFH010000003_1_153) and (JBBMFH010000001_1_291 or JBBMFH010000003_1_152)

27. dCDP nucleotidohydrolase, EC 3.6.1.9, 3.6.1.12, 3.6.1.65
   H2O + dCDP → Phosphate + 2 H+ + dCMP  (cytosol)
   Genes: JBBMFH010000003_1_176 or JBBMFH010000007_1_140

28. ATP:dCDP phosphotransferase, EC 2.7.4.6
   ATP + dCDP ⇌ ADP + dCTP  (cytosol)
   Genes: JBBMFH010000006_1_91 or JBBMFH010000015_1_66

29. nucleoside triphosphate phosphohydrolase, EC 3.6.1.15
   H2O + dCTP → Phosphate + H+ + dCDP  (cytosol)

30. 2'-Deoxyribonucleoside diphosphate:oxidized-thioredoxin 2'-oxidoreductase, EC 1.17.4.1
   H2O + trdox + 2'-Deoxyribonucleoside diphosphate ⇌ trdrd + Ribonucleoside diphosphate  (cytosol)
   Genes: (JBBMFH010000001_1_290 or JBBMFH010000003_1_153) and (JBBMFH010000001_1_291 or JBBMFH010000003_1_152)

31. 2'-Deoxyadenosine 5'-diphosphate:oxidized-thioredoxin 2'-oxidoreductase, EC 1.17.4.1
   ADP + trdrd → H2O + dADP + trdox  (cytosol)
   Genes: (JBBMFH010000001_1_290 or JBBMFH010000003_1_153) and (JBBMFH010000001_1_291 or JBBMFH010000003_1_152)

32. ATP:dADP phosphotransferase, EC 2.7.4.6
   ATP + dADP ⇌ ADP + dATP  (cytosol)
   Genes: JBBMFH010000006_1_91 or JBBMFH010000015_1_66

33. nucleoside triphosphate phosphohydrolase, EC 3.6.1.15
   H2O + dATP → Phosphate + H+ + dADP  (cytosol)

34. 2'-Deoxyguanosine 5'-diphosphate:oxidized-thioredoxin 2'-oxidoreductase, EC 1.17.4.1
   GDP + trdrd → H2O + dGDP + trdox  (cytosol)
   Genes: (JBBMFH010000001_1_290 or JBBMFH010000003_1_153) and (JBBMFH010000001_1_291 or JBBMFH010000003_1_152)

35. 2'-Deoxyuridine 5'-diphosphate:oxidized-thioredoxin 2'-oxidoreductase, EC 1.17.4.1
   UDP + trdrd → H2O + dUDP + trdox  (cytosol)
   Genes: (JBBMFH010000001_1_290 or JBBMFH010000003_1_153) and (JBBMFH010000001_1_291 or JBBMFH010000003_1_152)

36. ITP phosphohydrolase, EC 3.6.1.15
   H2O + ITP → Phosphate + H+ + IDP  (cytosol)

37. ATP:IDP phosphotransferase, EC 2.7.4.6
   ATP + IDP ⇌ ADP + ITP  (cytosol)
   Genes: JBBMFH010000006_1_91 or JBBMFH010000015_1_66

38. ATP:dIDP phosphotransferase, EC 2.7.4.6
   ATP + dIDP ⇌ ADP + dITP  (cytosol)
   Genes: JBBMFH010000006_1_91 or JBBMFH010000015_1_66

39. nucleoside-triphosphatase (dITP), EC 3.6.1.15
   H2O + dITP → Phosphate + H+ + dIDP  (cytosol)